L-rhamnose degradation I in an organism or community that the file does not name
Subsystem of output_orthofinder_from_IAI1 (PaulineGHG/aucomana), a genome-scale metabolic model of an organism or community that the file does not name. It holds 4 reactions and 4 genes.

1. rhamnulokinase
   L-rhamnulofuranose + ATP -> H+ + L-rhamnulose 1-phosphate + ADP  (cytosol)
   Genes: CP000802_1_4132

2. rhamnulose-1-phosphate aldolase
   L-rhamnulose 1-phosphate <-> (S)-lactaldehyde + glycerone phosphate  (cytosol)
   Genes: CP000802_1_4130

3. L-rhamnose mutarotase
   α-L-rhamnopyranose -> β-L-rhamnopyranose  (cytosol)
   Genes: CP000802_1_4129

4. L-rhamnose isomerase
   β-L-rhamnopyranose <-> keto-L-rhamnulose  (cytosol)
   Genes: CP000802_1_4131